One subsystem of F_ich_giusi (klamt-lab/SACA_calculations), a genome-scale metabolic model of an organism or community that the file does not name: 6 reactions and 6 genes.
The model file names no subsystems; reactions are grouped by the subsystem or pathway that their identifiers have in BiGG, VMH, KEGG or MetaCyc, so a group may be only a fragment of its pathway.

1. Glycine Cleavage System, EC 1.4.4.2, 1.8.1.4, 2.1.2.10
   Glycine + NAD+ + 5,6,7,8-Tetrahydrofolate -> CO2 + 5,10-Methylenetetrahydrofolate + NADH + Ammonium  (cytosol)
   Genes: GCVMULTI-CPLX
   Rhea 27760, 27759; KEGG R01221; MetaNetX MNXR188141

2. Methylenetetrahydrofolate dehydrogenase (NADP), EC 1.5.1.5
   5,10-Methylenetetrahydrofolate + NADP+ <-> 5,10-Methenyltetrahydrofolate + NADPH  (cytosol)
   Genes: MTHFDenzyme
   Rhea 22814, 22813; KEGG R01220; MetaNetX MNXR188456

3. Methenyltetrahydrofolate cyclohydrolase, EC 3.5.4.9, 1.5.1.15
   H2O + 5,10-Methenyltetrahydrofolate <-> 10-Formyltetrahydrofolate + H+  (cytosol)
   Genes: MTHFCenzyme
   Rhea 23701, 23700; KEGG R01655; MetaNetX MNXR188454

4. 5,10-methylenetetrahydrofolate reductase (NADH), EC 1.5.1.20
   2 H+ + 5,10-Methylenetetrahydrofolate + NADH -> 5-Methyltetrahydrofolate + NAD+  (cytosol)
   Genes: METHYLENETHFREDUCT-CPLX
   Rhea 19822, 19823; KEGG R07168; MetaNetX MNXR145716

5. Formate-tetrahydrofolate ligase, EC 6.3.4.3
   ATP + Formate + 5,6,7,8-Tetrahydrofolate -> 10-Formyltetrahydrofolate + ADP + Phosphate  (cytosol)
   Genes: FTHFLi_enzyme
   Rhea ['20221', '20223', '20224', '20222']; KEGG R00943; MetaNetX MNXR99672

6. Glycolaldehyde dehydrogenase, EC 1.2.1.21
   Glycolaldehyde + H2O + NAD+ -> Glycolate + 2 H+ + NADH  (cytosol)
   Genes: b1415
   Rhea ['20004', '20002', '20001', '20003']; KEGG R01333; MetaNetX MNXR100060

Subsystem: Folate Metabolism